Propanoate metabolism in Gardnerella vaginalis
Subsystem of 2702.464 (emmamglass/bacterialvaginosis_interactions), a genome-scale metabolic model of Gardnerella vaginalis. It holds 4 reactions and 4 genes.
The model file names no subsystems; reactions are grouped by the subsystem or pathway that their identifiers have in BiGG, VMH, KEGG or MetaCyc, so a group may be only a fragment of its pathway.
The model names genes by KEGG entries, such as gva:HMPREF0424_0623. These are probably homologs, not this organism's own genes.

1. ATP:propanoate phosphotransferase, EC 2.7.2.1, 2.7.2.15
   Propionate + ATP <=> Propionyl phosphate + ADP  (cytosol)
   Genes: gva:HMPREF0424_0623

2. PTAALT-RXN, EC 2.3.1.-, 2.3.1.222, 2.3.1.8
   Phosphate + Propionyl-CoA <=> CoA + Propionyl phosphate  (cytosol)
   Genes: gva:HMPREF0424_0624

3. 2-Hydroxybutyrate:NAD+ oxidoreductase, EC 1.1.1.27
   2-Hydroxybutyrate + NAD <=> NADH + H+ + 2-Oxobutyrate  (cytosol)
   Genes: gva:HMPREF0424_0663

4. 2-Oxobutanoate formate lyase, EC 2.3.1.-, 2.3.1.54
   2-Oxobutyrate + CoA <=> Propionyl-CoA + Formate  (cytosol)
   Genes: gva:HMPREF0424_0886

Genes: gva:HMPREF0424_0623, gva:HMPREF0424_0886, gva:HMPREF0424_0663, gva:HMPREF0424_0624